Published model iVS941_fixed: Alternate Carbon
Organism: an organism that the file does not name
1 reaction.
The model file names no subsystems; reactions are grouped by the subsystem or pathway that their identifiers have in BiGG, VMH, KEGG or MetaCyc, so a group may be only a fragment of its pathway.

1. Trans-aconitate methyltransferase (ACONMT), EC 2.1.1.144
   acon-T + S-Adenosyl-L-methionine => E-3-carboxy-2-pentenedioate 6-methyl ester + S-Adenosyl-L-homocysteine  (cytoplasm)